# Exopolysaccharide biosynthesis - Serratia marcescens SM39
KEGG pathway smar00543
Organism: Serratia marcescens SM39 (Prokaryotes > Bacteria > Enterobacteria > Serratia)
Derived from the reference map by orthology, which does not show that the pathway is active here.
Class: Metabolism > Glycan biosynthesis and metabolism

## Genes
* SM39_1029: predicted UDP-glucose lipid carrier transferase [K03606; EC 2.7.8.31]
* SM39_2356: putative undecaprenyl-phosphatealpha-N-acetylglucosaminyl 1-phosphate transferase [K02851; EC 2.7.8.33, 2.7.8.35]
* wecA (SM39_4339): undecaprenyl-phosphatealpha-N-acetylglucosaminyl 1-phosphate transferase [K02851; EC 2.7.8.33, 2.7.8.35]
* rffM (SM39_4328): probable UDP-N-acetyl-D-mannosaminuronic acidtransferase [K02852; EC 2.4.1.180]
* rffT (SM39_4330): 4-alpha-l-fucosyltransferase [K12582; EC 2.4.1.325]
* hmsR (SM39_3004): haemin storage system, HmsR protein [K11936; EC 2.4.1.-]
* hmsS (SM39_3003): haemin storage system, HmsS protein [K11937]
* cysE (SM39_4567): serine acetyltransferase [K00640; EC 2.3.1.30]
* SM39_1024: predicted acyltransferase [K16568]
